Biotin metabolism in Yarrowia lipolytica
Subsystem of v4.1.2 (JBiaggi/GECKO), a genome-scale metabolic model of Yarrowia lipolytica. It holds 25 reactions and 12 genes.

- 5.19298e-05 prot_Q6C416 + 0.000193762 prot_Q6CC91 + acetyl-CoA + ATP + bicarbonate => ADP + H+ + malonyl-CoA + phosphate in the cytoplasm. acetyl-CoA carboxylase, reaction (EC 6.3.4.14), encoded by YALI0E30591g and YALI0C11407g. Reaction included due to orthology and bidirectional BLAST with S. cerevisiae gene, added by getModelFromHomology
- 258.186 prot_Q6BZV1 [cytoplasm] + 71.1643 prot_Q6C926 [cytoplasm] + acetyl-ACP [mitochondrion] + carboxyacetyl-ACP [mitochondrion] + H+ [mitochondrion] => carbon dioxide [mitochondrion] + ACP1 [mitochondrion] + acetoacetyl-ACP [mitochondrion]. B-ketoacyl-ACP synthase (acetoacetyl-ACP) (EC 2.3.1.41), encoded by YALI0F30679g and YALI0D14850g. PMID 8412701. Reaction included due to orthology and bidirectional BLAST with S. cerevisiae gene, added by getModelFromHomology, manual curated grRules
- 0.0682009 prot_Q6CBC8 [cytoplasm] + H+ [mitochondrion] + NADPH [mitochondrion] + acetoacetyl-ACP [mitochondrion] => NADP(+) [mitochondrion] + 3-hydroxybutanoyl-ACP [mitochondrion]. 3-oxoacyl-ACP reductase (3-hydroxybutanoyl-ACP) (EC 1.1.1.100), encoded by YALI0C19965g. PMID 9388293. Reaction included due to orthology with S. cerevisiae gene, added by getModelFromHomology
- 0.0621702 prot_Q6CA49 [cytoplasm] + H+ [mitochondrion] + NADPH [mitochondrion] + acetoacetyl-ACP [mitochondrion] => NADP(+) [mitochondrion] + 3-hydroxybutanoyl-ACP [mitochondrion]. 3-oxoacyl-ACP reductase (3-hydroxybutanoyl-ACP) (EC 1.1.1.100), encoded by YALI0D05929g. PMID 9388293. Reaction included due to orthology with S. cerevisiae gene, added by getModelFromHomology
- 0.0639551 prot_Q6BZY3 [cytoplasm] + H+ [mitochondrion] + NADPH [mitochondrion] + acetoacetyl-ACP [mitochondrion] => NADP(+) [mitochondrion] + 3-hydroxybutanoyl-ACP [mitochondrion]. 3-oxoacyl-ACP reductase (3-hydroxybutanoyl-ACP) (EC 1.1.1.100), encoded by YALI0F29975g. PMID 9388293. Reaction included due to orthology with S. cerevisiae gene, added by getModelFromHomology
- 258.186 prot_Q6BZV1 [cytoplasm] + 85.2778 prot_Q6C7X2 [cytoplasm] + acetyl-ACP [mitochondrion] + carboxyacetyl-ACP [mitochondrion] + H+ [mitochondrion] => carbon dioxide [mitochondrion] + ACP1 [mitochondrion] + acetoacetyl-ACP [mitochondrion]. B-ketoacyl-ACP synthase (acetoacetyl-ACP) (EC 2.3.1.41), encoded by YALI0F30679g and YALI0D24629g. PMID 8412701. Reaction included due to orthology and bidirectional BLAST with S. cerevisiae gene, added by getModelFromHomology, manual curated grRules
- 258.186 prot_Q6BZV1 [cytoplasm] + 71.1643 prot_Q6C926 [cytoplasm] + carboxyacetyl-ACP [mitochondrion] + H+ [mitochondrion] + butanoyl-ACP [mitochondrion] => carbon dioxide [mitochondrion] + ACP1 [mitochondrion] + 3-oxo-hexanoyl-ACP [mitochondrion]. B-ketoacyl-ACP synthase (3-oxo-hexanoyl-ACP) (EC 2.3.1.41), encoded by YALI0F30679g and YALI0D14850g. PMID 8412701. Reaction included due to orthology and bidirectional BLAST with S. cerevisiae gene, added by getModelFromHomology, manual curated grRules
- 0.0682009 prot_Q6CBC8 [cytoplasm] + H+ [mitochondrion] + NADPH [mitochondrion] + 3-oxo-hexanoyl-ACP [mitochondrion] => NADP(+) [mitochondrion] + 3-hydroxyhexanoyl-ACP [mitochondrion]. 3-oxoacyl-ACP reductase (3-hydroxyhexanoyl-ACP) (EC 1.1.1.100), encoded by YALI0C19965g. PMID 9388293. Reaction included due to orthology with S. cerevisiae gene, added by getModelFromHomology
- 0.0621702 prot_Q6CA49 [cytoplasm] + H+ [mitochondrion] + NADPH [mitochondrion] + 3-oxo-hexanoyl-ACP [mitochondrion] => NADP(+) [mitochondrion] + 3-hydroxyhexanoyl-ACP [mitochondrion]. 3-oxoacyl-ACP reductase (3-hydroxyhexanoyl-ACP) (EC 1.1.1.100), encoded by YALI0D05929g. PMID 9388293. Reaction included due to orthology with S. cerevisiae gene, added by getModelFromHomology
- 0.0639551 prot_Q6BZY3 [cytoplasm] + H+ [mitochondrion] + NADPH [mitochondrion] + 3-oxo-hexanoyl-ACP [mitochondrion] => NADP(+) [mitochondrion] + 3-hydroxyhexanoyl-ACP [mitochondrion]. 3-oxoacyl-ACP reductase (3-hydroxyhexanoyl-ACP) (EC 1.1.1.100), encoded by YALI0F29975g. PMID 9388293. Reaction included due to orthology with S. cerevisiae gene, added by getModelFromHomology
- 258.186 prot_Q6BZV1 [cytoplasm] + 85.2778 prot_Q6C7X2 [cytoplasm] + carboxyacetyl-ACP [mitochondrion] + H+ [mitochondrion] + butanoyl-ACP [mitochondrion] => carbon dioxide [mitochondrion] + ACP1 [mitochondrion] + 3-oxo-hexanoyl-ACP [mitochondrion]. B-ketoacyl-ACP synthase (3-oxo-hexanoyl-ACP) (EC 2.3.1.41), encoded by YALI0F30679g and YALI0D24629g. PMID 8412701. Reaction included due to orthology and bidirectional BLAST with S. cerevisiae gene, added by getModelFromHomology, manual curated grRules
- 258.186 prot_Q6BZV1 [cytoplasm] + 71.1643 prot_Q6C926 [cytoplasm] + carboxyacetyl-ACP [mitochondrion] + H+ [mitochondrion] + hexanoyl-ACP [mitochondrion] => carbon dioxide [mitochondrion] + ACP1 [mitochondrion] + 3-oxo-octanoyl-ACP [mitochondrion]. B-ketoacyl-ACP synthase (3-oxo-octanoyl-ACP) (EC 2.3.1.41), encoded by YALI0F30679g and YALI0D14850g. PMID 8412701. Reaction included due to orthology and bidirectional BLAST with S. cerevisiae gene, added by getModelFromHomology, manual curated grRules
- 0.0682009 prot_Q6CBC8 [cytoplasm] + H+ [mitochondrion] + NADPH [mitochondrion] + 3-oxo-octanoyl-ACP [mitochondrion] => NADP(+) [mitochondrion] + 3-hydroxyoctanoyl-ACP [mitochondrion]. 3-oxoacyl-ACP reductase (3-hydroxyoctanoyl-ACP) (EC 1.1.1.100), encoded by YALI0C19965g. PMID 9388293. Reaction included due to orthology with S. cerevisiae gene, added by getModelFromHomology
- 0.0621702 prot_Q6CA49 [cytoplasm] + H+ [mitochondrion] + NADPH [mitochondrion] + 3-oxo-octanoyl-ACP [mitochondrion] => NADP(+) [mitochondrion] + 3-hydroxyoctanoyl-ACP [mitochondrion]. 3-oxoacyl-ACP reductase (3-hydroxyoctanoyl-ACP) (EC 1.1.1.100), encoded by YALI0D05929g. PMID 9388293. Reaction included due to orthology with S. cerevisiae gene, added by getModelFromHomology
- 0.0639551 prot_Q6BZY3 [cytoplasm] + H+ [mitochondrion] + NADPH [mitochondrion] + 3-oxo-octanoyl-ACP [mitochondrion] => NADP(+) [mitochondrion] + 3-hydroxyoctanoyl-ACP [mitochondrion]. 3-oxoacyl-ACP reductase (3-hydroxyoctanoyl-ACP) (EC 1.1.1.100), encoded by YALI0F29975g. PMID 9388293. Reaction included due to orthology with S. cerevisiae gene, added by getModelFromHomology
- 258.186 prot_Q6BZV1 [cytoplasm] + 85.2778 prot_Q6C7X2 [cytoplasm] + carboxyacetyl-ACP [mitochondrion] + H+ [mitochondrion] + hexanoyl-ACP [mitochondrion] => carbon dioxide [mitochondrion] + ACP1 [mitochondrion] + 3-oxo-octanoyl-ACP [mitochondrion]. B-ketoacyl-ACP synthase (3-oxo-octanoyl-ACP) (EC 2.3.1.41), encoded by YALI0F30679g and YALI0D24629g. PMID 8412701. Reaction included due to orthology and bidirectional BLAST with S. cerevisiae gene, added by getModelFromHomology, manual curated grRules
- 8-amino-7-oxononanoate + 2.31179 prot_Q6CHH7 + S-adenosyl-L-methionine => S-adenosyl-4-methylthio-2-oxobutanoate + 7,8-diaminononanoate in the cytoplasm. adenosylmethionine-8-amino-7-oxononanoate transaminase (EC 2.6.1.62), encoded by YALI0A08734g. Reaction curated in iYali4.0
- S-adenosyl-4-methylthio-2-oxobutanoate + 2.40788 prot_Q6CHH7 + 7,8-diaminononanoate => 8-amino-7-oxononanoate + S-adenosyl-L-methionine in the cytoplasm. adenosylmethionine-8-amino-7-oxononanoate transaminase (reversible) (EC 2.6.1.62), encoded by YALI0A08734g. Reaction curated in iYali4.0
- 8-amino-7-oxononanoate + 1.29943 prot_Q6CCX7 + S-adenosyl-L-methionine => S-adenosyl-4-methylthio-2-oxobutanoate + 7,8-diaminononanoate in the cytoplasm. adenosylmethionine-8-amino-7-oxononanoate transaminase (EC 2.6.1.62), encoded by YALI0C05709g. Reaction curated in iYali4.0
- S-adenosyl-4-methylthio-2-oxobutanoate + 1.0274 prot_Q6CCX7 + 7,8-diaminononanoate => 8-amino-7-oxononanoate + S-adenosyl-L-methionine in the cytoplasm. adenosylmethionine-8-amino-7-oxononanoate transaminase (reversible) (EC 2.6.1.62), encoded by YALI0C05709g. Reaction curated in iYali4.0
- 7,8-diaminononanoate + ATP + carbon dioxide => ADP + dethiobiotin + 3 H+ + phosphate in the cytoplasm. dethiobiotin synthase (EC 6.3.3.3), encoded by YALIUNK1. Reaction curated in iYali4.0
- 0.846603 prot_Q6C903 + dethiobiotin + polysulphur => biotin + 2 H+ in the cytoplasm. biotin synthase (EC 2.8.1.6), encoded by YALI0D15400g. Reaction included due to orthology and bidirectional BLAST with S. cerevisiae gene, added by getModelFromHomology
- 0.846603 prot_Q6C903 + biotin + 2 H+ => dethiobiotin + polysulphur in the cytoplasm. biotin synthase (reversible) (EC 2.8.1.6), encoded by YALI0D15400g. Reaction included due to orthology and bidirectional BLAST with S. cerevisiae gene, added by getModelFromHomology
- ADP + dethiobiotin + 3 H+ + phosphate => 7,8-diaminononanoate + ATP + carbon dioxide in the cytoplasm. dethiobiotin synthase (reversible) (EC 6.3.3.3), encoded by YALIUNK1. Reaction curated in iYali4.0
- 4.15438e-05 prot_Q6C416 + ATP + biotin + H+ => biotinyl-5'-AMP + diphosphate in the cytoplasm. biotin-[acetyl-CoA-carboxylase] ligase (EC 6.3.4.-, 6.3.4.10, 6.3.4.11, 6.3.4.15, 6.3.4.9), encoded by YALI0E30591g. PMID 9688262. Reaction included due to orthology and bidirectional BLAST with S. cerevisiae gene, added by getModelFromHomology